One subsystem of Path2Models BMID000000142373, a genome-scale metabolic model of Zymomonas mobilis subsp. mobilis ATCC 29191: 30 reactions and 22 genes.
The model assigns no subsystems; reactions are grouped by the KEGG pathway of their KEGG reaction, so a group may be only a fragment of its pathway. Arrows are two-way because the pipeline did not curate directions.

- H(+) + L-glutamine zwitterion + ADP + phosphate ⇌ NH4(+) + ATP + L-glutamate in the intracellular. L-Glutamate:ammonia ligase (ADP-forming) (EC 6.3.1.2), encoded by ZZ6_0773. KEGG R00253.
- H(+) + CoA + N-acetyl-L-glutamate(2-) ⇌ acetyl-CoA(4-) + L-glutamate in the intracellular. acetyl-CoA:L-glutamate N-acetyltransferase (EC 2.1.4.1, 2.3.1.1), encoded by ZZ6_0377. KEGG R00259.
- 2-oxoglutarate + N(2)-acetyl-L-ornithine zwitterion ⇌ 2-acetamido-5-oxopentanoate + L-glutamate in the intracellular. N2-Acetyl-L-ornithine:2-oxoglutarate aminotransferase (EC 2.6.1.11), encoded by ZZ6_0846. KEGG R02283.
- H(+) + N-acetyl-L-gamma-glutamyl phosphate(3-) + NADPH ⇌ 2-acetamido-5-oxopentanoate + NADP(+) + phosphate in the intracellular. N-acetyl-L-glutamate-5-semialdehyde:NADP+ 5-oxidoreductase (phosphrylating) (EC 1.2.1.38), encoded by ZZ6_0487. KEGG R03443.
- 2 H(+) + (S)-1-pyrroline-5-carboxylate + NADPH ⇌ L-proline + NADP(+) in the intracellular. L-Proline:NADP+ 5-oxidoreductase (EC 1.5.1.2), encoded by ZZ6_0047 or ZZ6_0926. KEGG R01251.
- H(+) + H(+) + NADPH + 1-pyrroline-3-hydroxy-5-carboxylate ⇌ NADP(+) + trans-4-hydroxy-L-proline zwitterion in the intracellular. trans-4-Hydroxy-L-proline:NADP+ 5-oxidoreductase (EC 1.5.1.12, 1.5.1.2), encoded by ZZ6_0047 or ZZ6_0926. KEGG R03293.
- H(+) + H(+) + NADH(2-) + 1-pyrroline-3-hydroxy-5-carboxylate ⇌ NAD(+) + trans-4-hydroxy-L-proline zwitterion in the intracellular. trans-4-Hydroxy-L-proline:NAD+ 5-oxidoreductase (EC 1.5.1.12, 1.5.1.2), encoded by ZZ6_0047 or ZZ6_0926. KEGG R03291.
- H(+) + FADH2 + 1-pyrroline-3-hydroxy-5-carboxylate ⇌ trans-4-hydroxy-L-proline zwitterion + FAD in the intracellular. trans-4-Hydroxy-L-proline:(acceptor) oxidoreductase (EC 1.5.-.-, 1.5.1.12, 1.5.99.8), encoded by ZZ6_0047 or ZZ6_0926. KEGG R03295.
- H(+) + H(+) + NADH(2-) + (S)-1-pyrroline-5-carboxylate ⇌ L-proline + NAD(+) in the intracellular. L-Proline:NAD+ 5-oxidoreductase (EC 1.5.1.2, 1.5.99.8), encoded by ZZ6_0047 or ZZ6_0926. KEGG R01248.
- 2 H(+) + NADH(2-) + N-(3-carboxylatopropanoyl)-L-glutamate(3-) ⇌ N-succinyl-L-glutamic 5-semialdehyde(2-) + H2O + NAD(+) in the intracellular. N-succinyl-L-glutamate 5-semialdehyde:NAD+ oxidoreductase (EC 1.2.1.71), encoded by ZZ6_0072. KEGG R05049.
- H2O + NAD(+) + L-glutamate ⇌ H(+) + NADH(2-) + NH4(+) + 2-oxoglutarate in the intracellular. L-glutamate:NAD+ oxidoreductase (deaminating) (EC 1.4.1.2, 1.4.1.3, 1.4.1.4), encoded by ZZ6_0209 or ZZ6_0210 or ZZ6_0904. KEGG R00243.
- 2-oxoglutarate + 4-hydroxy-L-glutamate(1-) ⇌ L-glutamate + D-4-hydroxy-2-oxoglutarate in the intracellular. L-erythro-4-hydroxyglutamate:2-oxoglutarate aminotransferase (EC 2.6.1.1, 2.6.1.23), encoded by ZZ6_0904. KEGG R05052.
- pyruvate + glyoxylate ⇌ D-4-hydroxy-2-oxoglutarate in the intracellular. D-4-Hydroxy-2-oxoglutarate glyoxylate-lyase (EC 4.1.1.3, 4.1.2.14, 4.1.3.16), encoded by ZZ6_0313. KEGG R00471.
- 4-hydroxy-L-glutamate(1-) + oxaloacetate ⇌ D-4-hydroxy-2-oxoglutarate + D-aspartate(1-) in the intracellular. D-Aspartate:2-oxoglutarate aminotransferase (EC 2.6.1.21), encoded by ZZ6_0904. KEGG R05053.
- L-ornithinium(1+) + N-acetyl-L-glutamate(2-) ⇌ N(2)-acetyl-L-ornithine zwitterion + L-glutamate in the intracellular. N2-Acetyl-L-ornithine:L-glutamate N-acetyltransferase (EC 2.3.1.35), encoded by ZZ6_0377. KEGG R02282.
- H2O + N(2)-acetyl-L-ornithine zwitterion ⇌ L-ornithinium(1+) + acetate in the intracellular. N2-Acetyl-L-ornithine amidohydrolase (EC 3.5.1.14, 3.5.1.16), encoded by ZZ6_0377. KEGG R00669.
- H(+) + L-ornithinium(1+) ⇌ putrescine + CO(2) in the intracellular. L-ornithine carboxy-lyase (putrescine-forming) (EC 4.1.1.17), encoded by ZZ6_0290. KEGG R00670.
- 2 H(+) + N-carbamoylputrescinium(1+) + H2O ⇌ putrescine + CO(2) + NH4(+) in the intracellular. N-Carbamoylputrescine amidohydrolase (EC 3.5.1.53), encoded by ZZ6_1704. KEGG R01152.
- 2 H(+) + N(2)-(3-carboxylatopropionyl)-L-arginine(1-) + 2 H2O ⇌ N(2)-succinyl-L-ornithinate(1-) + CO(2) + 2 NH4(+) in the intracellular. N2-succinyl-L-arginine iminohydrolase (decarboxylating) (EC 2.6.1.69, 3.5.3.23), encoded by ZZ6_0159. KEGG R04189.
- H2O + agmatinium(2+) ⇌ N-carbamoylputrescinium(1+) + NH4(+) in the intracellular. Agmatine iminohydrolase (EC 3.5.3.12), encoded by ZZ6_1705. KEGG R01416.
- L-ornithinium(1+) ⇌ L-proline + NH4(+) in the intracellular. L-ornithine ammonia-lyase (cyclizing; L-proline-forming) (EC 4.3.1.12), encoded by ZZ6_1206. KEGG R00671.
- H2O + L-glutamine zwitterion ⇌ NH4(+) + L-glutamate in the intracellular. L-Glutamine amidohydrolase (EC 1.4.1.13, 1.4.7.1, 3.5.1.2, 3.5.1.38, 4.3.3.6, 6.3.5.4, 6.3.5.5), encoded by ZZ6_0773. KEGG R00256.
- ATP + L-glutamate ⇌ L-gamma-glutamyl phosphate(2-) + ADP in the intracellular. ATP:L-glutamate 5-phosphotransferase (EC 2.7.2.11), encoded by ZZ6_1004. KEGG R00239.
- H(+) + L-gamma-glutamyl phosphate(2-) + NADPH ⇌ L-glutamic 5-semialdehyde zwitterion + NADP(+) + phosphate in the intracellular. L-glutamate-5-semialdehyde:NADP+ 5-oxidoreductase (phosphorylating) (EC 1.2.1.41), encoded by ZZ6_1454. KEGG R03313.
- H2O + NADP(+) + L-glutamate ⇌ H(+) + NH4(+) + 2-oxoglutarate + NADPH in the intracellular. L-Glutamate:NADP+ oxidoreductase (deaminating) (EC 1.4.1.13, 1.4.1.2, 1.4.1.3, 1.4.1.4), encoded by ZZ6_0209 or ZZ6_0210 or ZZ6_0904. KEGG R00248.
- H(+) + AH2 + (S)-1-pyrroline-5-carboxylate ⇌ L-proline + an oxidized electron acceptor in the intracellular. L-proline:(acceptor) oxidoreductase (EC 1.5.99.8), encoded by ZZ6_0047 or ZZ6_0926. KEGG R01253.
- ATP + N-acetyl-L-glutamate(2-) ⇌ N-acetyl-L-gamma-glutamyl phosphate(3-) + ADP in the intracellular. ATP:N-acetyl-L-glutamate 5-phosphotransferase (EC 2.7.2.8), encoded by ZZ6_1598. KEGG R02649.
- H(+) + CoA + N(2)-(3-carboxylatopropionyl)-L-arginine(1-) ⇌ L-argininium(1+) + succinyl-CoA(5-) in the intracellular. succinyl-CoA:L-arginine N2-succinyltransferase (EC 2.3.1.109), encoded by ZZ6_0622. KEGG R00832.
- L-argininium(1+) + fumarate(2-) ⇌ (N(omega)-L-arginino)succinate(1-) in the intracellular. 2-(Nomega-L-arginino)succinate arginine-lyase (fumarate-forming) (EC 4.3.2.1), encoded by ZZ6_1354. KEGG R01086.
- H(+) + diphosphate(3-) + AMP + (N(omega)-L-arginino)succinate(1-) ⇌ L-citrulline zwitterion + ATP + L-aspartate(1-) in the intracellular. L-Citrulline:L-aspartate ligase (AMP-forming) (EC 6.3.4.5), encoded by ZZ6_0278. KEGG R01954.

Subsystem: Arginine and proline metabolism